Genome-scale model of Yarrowia lipolytica W29 (yhong075-sketch/iyali26_gem): Transport, ER membrane
Organism: Yarrowia lipolytica
55 reactions.

1. laurate transport, cytoplasm-ER membrane
   laurate [cytoplasm] ⇌ laurate [endosomal membrane]

2. myristate transport, cytoplasm-ER membrane
   myristate [cytoplasm] ⇌ myristate [endosomal membrane]

3. palmitate transport, cytoplasm-ER membrane
   palmitate [cytoplasm] ⇌ palmitate [endosomal membrane]

4. palmitoleate transport, cytoplasm-ER membrane
   palmitoleate [cytoplasm] ⇌ palmitoleate [endosomal membrane]

5. stearate transport, cytoplasm-ER membrane
   stearate [cytoplasm] ⇌ stearate [endosomal membrane]

6. oleate transport, cytoplasm-ER membrane
   oleate [cytoplasm] ⇌ oleate [endosomal membrane]

7. malonyl-CoA transport, cytoplasm-ER membrane
   malonyl-CoA [cytoplasm] ⇌ malonyl-CoA [endosomal membrane]
   MetaNetX MNXR189578

8. lauroyl-CoA transport, cytoplasm-ER membrane
   lauroyl-CoA [cytoplasm] ⇌ lauroyl-CoA [endosomal membrane]

9. myristoyl-CoA transport, cytoplasm-ER membrane
   myristoyl-CoA [cytoplasm] ⇌ myristoyl-CoA [endosomal membrane]

10. palmitoyl-CoA transport, cytoplasm-ER membrane
   palmitoyl-CoA [cytoplasm] ⇌ palmitoyl-CoA [endosomal membrane]
   MetaNetX MNXR188676

11. palmitoleoyl-CoA transport, cytoplasm-ER membrane
   palmitoleoyl-CoA [cytoplasm] ⇌ palmitoleoyl-CoA [endosomal membrane]

12. stearoyl-CoA transport, cytoplasm-ER membrane, EC 3.6.3.47
   stearoyl-CoA [cytoplasm] ⇌ stearoyl-CoA [endosomal membrane]
   MetaNetX MNXR188872

13. oleoyl-CoA transport, cytoplasm-ER membrane
   oleoyl-CoA [cytoplasm] ⇌ oleoyl-CoA [endosomal membrane]

14. icosanoyl-CoA transport, cytoplasm-ER membrane
   icosanoyl-CoA [cytoplasm] ⇌ icosanoyl-CoA [endosomal membrane]

15. docosanoyl-CoA transport, cytoplasm-ER membrane
   docosanoyl-CoA [cytoplasm] ⇌ docosanoyl-CoA [endosomal membrane]

16. tetracosanoyl-CoA transport, cytoplasm-ER membrane
   tetracosanoyl-CoA [cytoplasm] ⇌ tetracosanoyl-CoA [endosomal membrane]
   MetaNetX MNXR188325

17. hexacosanoyl-CoA transport, cytoplasm-ER membrane
   hexacosanoyl-CoA [cytoplasm] ⇌ hexacosanoyl-CoA [endosomal membrane]

18. H+ transport, cytoplasm-ER membrane
   H+_p+1 [cytoplasm] ⇌ H+_p+1 [endosomal membrane]
   MetaNetX MNXR02

19. H2O transport, cytoplasm-ER membrane
   H2O [cytoplasm] ⇌ H2O [endosomal membrane]
   Rhea 29667, 29668; MetaNetX MNXR98641

20. CO2 transport, cytoplasm-ER membrane
   CO2 [cytoplasm] ⇌ CO2 [endosomal membrane]
   Rhea 74891, 74892; MetaNetX MNXR96810

21. coenzyme A transport, cytoplasm-ER membrane
   CoA [cytoplasm] ⇌ CoA [endosomal membrane]
   MetaNetX MNXR96815

22. NADPH transport, cytoplasm-ER membrane
   NADPH [cytoplasm] ⇌ NADPH [endosomal membrane]
   MetaNetX MNXR101894

23. NADP(+) transport, cytoplasm-ER membrane
   NADP(+)_C21H28N7O17P3 [cytoplasm] ⇌ NADP(+)_C21H28N7O17P3 [endosomal membrane]
   MetaNetX MNXR101896

24. O2 transport, cytoplasm-ER membrane
   oxygen [cytoplasm] ⇌ oxygen [endosomal membrane]
   MetaNetX MNXR102090

25. NADH transport, cytoplasm-ER membrane
   NADH [cytoplasm] ⇌ NADH [endosomal membrane]
   MetaNetX MNXR101881

26. NAD transport, cytoplasm-ER membrane
   NAD [cytoplasm] ⇌ NAD [endosomal membrane]
   Rhea 65408, 65409; MetaNetX MNXR101900

27. glycerol 3-phosphate transport, cytoplasm-ER membrane
   glycerol 3-phosphate [cytoplasm] ⇌ glycerol 3-phosphate [endosomal membrane]
   Rhea 34967, 34968; MetaNetX MNXR100308

28. dihydroxyacetone phosphate transport, cytoplasm-ER membrane
   dihydroxyacetone phosphate [cytoplasm] ⇌ dihydroxyacetone phosphate [endosomal membrane]
   MetaNetX MNXR97366

29. diphosphate transport, cytoplasm-ER membrane
   diphosphate [cytoplasm] ⇌ diphosphate [endosomal membrane]
   MetaNetX MNXR103112

30. phosphate transport, cytoplasm-ER membrane
   phosphate [cytoplasm] ⇌ phosphate [endosomal membrane]
   Rhea 32823, 32824; MetaNetX MNXR146072

31. CTP transport, cytoplasm-ER membrane
   CTP [cytoplasm] ⇌ CTP [endosomal membrane]
   Rhea 73651, 73652; MetaNetX MNXR190852

32. CDP transport, cytoplasm-ER membrane
   CDP [cytoplasm] ⇌ CDP [endosomal membrane]
   MetaNetX MNXR190804

33. CMP transport, cytoplasm-ER membrane
   CMP [cytoplasm] ⇌ CMP [endosomal membrane]
   MetaNetX MNXR190820

34. CDP-ethanolamine transport, cytoplasm-ER membrane
   CDP-ethanolamine [cytoplasm] ⇌ CDP-ethanolamine [endosomal membrane]
   MetaNetX MNXR189600

35. CDP-choline transport, cytoplasm-ER membrane
   CDP-choline [cytoplasm] ⇌ CDP-choline [endosomal membrane]
   MetaNetX MNXR105436

36. ATP transport, cytoplasm-ER membrane
   ATP [cytoplasm] ⇌ ATP [endosomal membrane]
   Rhea 75687, 75688; MetaNetX MNXR96140

37. AMP transport, cytoplasm-ER membrane
   AMP [cytoplasm] ⇌ AMP [endosomal membrane]
   MetaNetX MNXR95830

38. L-serine transport, cytoplasm-ER membrane
   L-serine [cytoplasm] ⇌ L-serine [endosomal membrane]
   Rhea 35031, 35032; MetaNetX MNXR104354

39. myo-inositol transport, cytoplasm-ER membrane
   myo-inositol [cytoplasm] ⇌ myo-inositol [endosomal membrane]
   Rhea 32867, 32868; MetaNetX MNXR188269

40. S-adenosyl-L-methionine transport, cytoplasm-ER membrane
   S-adenosyl-L-methionine [cytoplasm] ⇌ S-adenosyl-L-methionine [endosomal membrane]
   MetaNetX MNXR198603

41. S-adenosyl-L-homocysteine transport, cytoplasm-ER membrane
   S-adenosyl-L-homocysteine [cytoplasm] ⇌ S-adenosyl-L-homocysteine [endosomal membrane]
   MetaNetX MNXR190623

42. episterol transport, cytoplasm-ER membrane
   episterol [cytoplasm] ⇌ episterol [endosomal membrane]
   MetaNetX MNXR97944

43. fecosterol transport, cytoplasm-ER membrane
   fecosterol [cytoplasm] ⇌ fecosterol [endosomal membrane]
   MetaNetX MNXR99529

44. lanosterol transport, cytoplasm-ER membrane
   lanosterol [cytoplasm] ⇌ lanosterol [endosomal membrane]
   MetaNetX MNXR101014

45. ergosterol transport, cytoplasm-ER membrane
   ergosterol [cytoplasm] ⇌ ergosterol [endosomal membrane]
   MetaNetX MNXR97950

46. zymosterol transport, cytoplasm-ER membrane
   zymosterol [cytoplasm] ⇌ zymosterol [endosomal membrane]
   MetaNetX MNXR105285

47. sn-glycero-3-phosphocholine transport, ER membrane-cytoplasm
   sn-glycero-3-phosphocholine [endosomal membrane] ⇌ sn-glycero-3-phosphocholine [cytoplasm]

48. phosphatidyl-L-serine transport, ER membrane-cytoplasm
   phosphatidyl-L-serine [endosomal membrane] ⇌ phosphatidyl-L-serine [cytoplasm]

49. phosphatidylcholine transport, ER membrane-cytoplasm
   phosphatidylcholine [endosomal membrane] ⇌ phosphatidylcholine [cytoplasm]
   MetaNetX MNXR156961

50. phosphatidylethanolamine transport, ER membrane-cytoplasm
   phosphatidylethanolamine [endosomal membrane] ⇌ phosphatidylethanolamine [cytoplasm]

51. triglyceride transport, ER membrane-cytoplasm
   triglyceride [endosomal membrane] ⇌ triglyceride [cytoplasm]
   MetaNetX MNXR206954

52. diglyceride transport, cytoplasm-ER membrane
   diglyceride [cytoplasm] ⇌ diglyceride [endosomal membrane]

53. 1-phosphatidyl-1D-myo-inositol transport, cytoplasm-ER membrane
   1-phosphatidyl-1D-myo-inositol [cytoplasm] ⇌ 1-phosphatidyl-1D-myo-inositol [endosomal membrane]
   MetaNetX MNXR102336

54. linoleoyl-CoA transport, cytoplasm-ER membrane
   linoleoyl-CoA [cytoplasm] ⇌ linoleoyl-CoA [endosomal membrane]
   MetaNetX MNXR104598

55. Glyceron phosphate transport
   acylglycerone phosphate [endosomal membrane] ⇌ Glyceron phosphate [cytoplasm]